One subsystem of . (ModelSEED/MicrobiomeNotebooks), a genome-scale metabolic model of Roseburia intestinalis: 97 reactions and 167 genes.
The model file names no subsystems; reactions are grouped by the subsystem or pathway that their identifiers have in BiGG, VMH, KEGG or MetaCyc, so a group may be only a fragment of its pathway.

1. Transport of dicarboxylates, extracellular, EC 2.A.56.-.-
   H+ [extracellular] + Fumarate [extracellular] <=> H+ [cytosol] + Fumarate [cytosol]
   Genes: GGDGDE_12020 or GGDGDE_12050

2. D-galactose transport via ABC system
   H2O [cytosol] + ATP [cytosol] + Galactose [extracellular] => ADP [cytosol] + Phosphate [cytosol] + H+ [cytosol] + Galactose [cytosol]
   Genes: GGDGDE_05335 and GGDGDE_05330 and (GGDGDE_05325 or GGDGDE_05360)

3. Transport of succinate, extracellular, EC 2.A.56.-.-
   Succinate [extracellular] + H+ [extracellular] <=> Succinate [cytosol] + H+ [cytosol]
   Genes: GGDGDE_12020 or GGDGDE_12050

4. L-methionine R-oxide transport via ABC system
   H2O [cytosol] + ATP [cytosol] + L-methionine R-oxide [extracellular] => ADP [cytosol] + Phosphate [cytosol] + H+ [cytosol] + L-methionine R-oxide [cytosol]
   Genes: GGDGDE_03480 and GGDGDE_03475

5. Lead (Pb+2) ABC transporter
   H2O [cytosol] + ATP [cytosol] + Pb [cytosol] => ADP [cytosol] + Phosphate [cytosol] + H+ [cytosol] + Pb [extracellular]
   Genes: GGDGDE_00925 or GGDGDE_11685 or GGDGDE_12095 or GGDGDE_17145 or GGDGDE_17515

6. salicin transport via PEP:Pyr PTS
   Phosphoenolpyruvate [cytosol] + Salicin [extracellular] <=> Pyruvate [cytosol] + Salicin-6P [cytosol]
   Genes: GGDGDE_13455 and (GGDGDE_13470 or GGDGDE_19625)

7. D-glucosamine transport via PEP:Pyr PTS
   Phosphoenolpyruvate [cytosol] + GLUM [extracellular] <=> Pyruvate [cytosol] + D-Glucosamine phosphate [cytosol]
   Genes: GGDGDE_13470 or GGDGDE_19625

8. D-fructose transport via PEP:Pyr PTS
   Phosphoenolpyruvate [cytosol] + D-Fructose [extracellular] <=> Pyruvate [cytosol] + D-fructose-1-phosphate [cytosol]
   Genes: GGDGDE_19635 and (GGDGDE_13470 or GGDGDE_19625) and GGDGDE_19635 and GGDGDE_19635

9. mannitol transport via PEP:Pyr PTS
   Phosphoenolpyruvate [cytosol] + D-Mannitol [extracellular] <=> Pyruvate [cytosol] + D-mannitol-1-phosphate [cytosol]
   Genes: GGDGDE_13470 or GGDGDE_19625

10. maltose transport via PEP:Pyr PTS
   Phosphoenolpyruvate [cytosol] + Maltose [extracellular] <=> Pyruvate [cytosol] + maltose-6-phosphate [cytosol]
   Genes: GGDGDE_13470 or GGDGDE_19625

11. sucrose transport via PEP:Pyr PTS
   Phosphoenolpyruvate [cytosol] + Sucrose [extracellular] <=> Pyruvate [cytosol] + 6-Phosphosucrose [cytosol]
   Genes: GGDGDE_13470 or GGDGDE_19625

12. Galactitol transport via PEP:Pyr PTS
   Phosphoenolpyruvate [cytosol] + Dulcose [extracellular] <=> Pyruvate [cytosol] + Galactitol 1-phosphate [cytosol]
   Genes: GGDGDE_13470 or GGDGDE_19625

13. N-Acetyl-D-glucosamine transport via PEP:Pyr PTS
   Phosphoenolpyruvate [cytosol] + N-Acetyl-D-glucosamine [extracellular] <=> Pyruvate [cytosol] + N-Acetyl-D-glucosamine 6-phosphate [cytosol]
   Genes: GGDGDE_13470 or GGDGDE_19625

14. arbutin transport via PEP:Pyr PTS
   Phosphoenolpyruvate [cytosol] + Ursin [extracellular] <=> Pyruvate [cytosol] + Arbutin-6P [cytosol]
   Genes: GGDGDE_13455 and (GGDGDE_13470 or GGDGDE_19625)

15. D-mannose transport via PEP:Pyr PTS
   Phosphoenolpyruvate [cytosol] + D-Mannose [extracellular] <=> Pyruvate [cytosol] + D-mannose-6-phosphate [cytosol]
   Genes: GGDGDE_13470 or GGDGDE_19625

16. trehalose transport via PEP:Pyr PTS
   Phosphoenolpyruvate [cytosol] + TRHL [extracellular] <=> Pyruvate [cytosol] + Trehalose 6-phosphate [cytosol]
   Genes: GGDGDE_13470 or GGDGDE_19625

17. pyruvate reversible transport via proton symport
   Pyruvate [extracellular] + H+ [extracellular] <=> Pyruvate [cytosol] + H+ [cytosol]

18. calcium efflux  via ABC system, EC 3.6.3.-, 3.6.3.8, 7.2.2.h
   H2O [cytosol] + ATP [cytosol] + Ca2+ [cytosol] => ADP [cytosol] + Phosphate [cytosol] + Ca2+ [extracellular] + H+ [cytosol]
   Genes: GGDGDE_11695

19. calcium transport in/out via proton antiporter, EC 2.A.19.-.-
   Ca2+ [cytosol] + H+ [extracellular] <=> Ca2+ [extracellular] + H+ [cytosol]
   Genes: GGDGDE_00400

20. Na+/Proline-L symporter
   L-Proline [extracellular] + Na+ [extracellular] <=> L-Proline [cytosol] + Na+ [cytosol]
   Genes: GGDGDE_09835 or GGDGDE_09835

21. Cadmium-translocating P-type ATPase, EC 3.6.3.3, 3.6.3.46, 3.A.3.-.-
   H2O [cytosol] + ATP [cytosol] + Cd2+ [cytosol] => ADP [cytosol] + Phosphate [cytosol] + H+ [cytosol] + Cd2+ [extracellular]
   Genes: GGDGDE_00925 or GGDGDE_11685 or GGDGDE_12095 or GGDGDE_17145 or GGDGDE_17515

22. Na+/glutamate symport
   L-Glutamate [extracellular] + Na+ [extracellular] <=> L-Glutamate [cytosol] + Na+ [cytosol]
   Genes: GGDGDE_03425

23. nonpolar-amino-acid-transporting ATPase, EC 3.6.3.22
   H2O [cytosol] + ATP [cytosol] + L-Leucine [extracellular] => ADP [cytosol] + Phosphate [cytosol] + H+ [cytosol] + L-Leucine [cytosol]
   Genes: GGDGDE_16340 and GGDGDE_16355 and GGDGDE_16335 and GGDGDE_16345 and GGDGDE_16350

24. Branched chain amino acid:H+ symporter (Leucine)
   H+ [extracellular] + L-Leucine [extracellular] <=> H+ [cytosol] + L-Leucine [cytosol]
   Genes: GGDGDE_04440

25. oligopeptide-transporting ATPase, EC 3.6.3.23, 3.A.1.5.-
   H2O [cytosol] + ATP [cytosol] + Cys-Gly [extracellular] => ADP [cytosol] + Phosphate [cytosol] + H+ [cytosol] + Cys-Gly [cytosol]
   Genes: GGDGDE_16380

26. D-gluconate transport via proton symport, reversible
   H+ [extracellular] + GLCN [extracellular] <=> H+ [cytosol] + GLCN [cytosol]
   Genes: GGDGDE_18800

27. Ammonia transport via diffusion
   NH3 [extracellular] <=> NH3 [cytosol]
   Genes: GGDGDE_02925

28. nickel transport via ABC system, EC 3.6.3.24, 7.2.2.i
   H2O [cytosol] + ATP [cytosol] + Ni2+ [extracellular] => ADP [cytosol] + Phosphate [cytosol] + H+ [cytosol] + Ni2+ [cytosol]
   Genes: GGDGDE_14100

29. potassium irreversible transport via proton symporter, EC 2.A.37.-.-
   H+ [extracellular] + K+ [extracellular] <=> H+ [cytosol] + K+ [cytosol]
   Genes: GGDGDE_18070 or GGDGDE_18065

30. phosphate-transporting ATPase, EC 3.6.3.27, 3.A.1.7.-, 7.3.2.1
   H2O [cytosol] + ATP [cytosol] + Phosphate [extracellular] => ADP [cytosol] + 2 Phosphate [cytosol] + H+ [cytosol]
   Genes: (GGDGDE_00355 and GGDGDE_00350 and GGDGDE_00365 and GGDGDE_00360) or GGDGDE_00515 or GGDGDE_01305 or GGDGDE_02030 or GGDGDE_02815 or GGDGDE_03735 or GGDGDE_03920 or GGDGDE_03960 or GGDGDE_04350 or GGDGDE_04355 or GGDGDE_05850 or GGDGDE_06040 or GGDGDE_06785 or GGDGDE_07710 or GGDGDE_08065 or GGDGDE_08090 or GGDGDE_08425 or GGDGDE_08595 or GGDGDE_11275 or GGDGDE_11875 or GGDGDE_12065 or GGDGDE_12865 or GGDGDE_13485 or GGDGDE_14305 or GGDGDE_14310 or GGDGDE_14330 or GGDGDE_14575 or GGDGDE_15165 or GGDGDE_15980 or GGDGDE_16195 or GGDGDE_16335 or GGDGDE_16340 or GGDGDE_17470 or GGDGDE_17735 or GGDGDE_18210 or GGDGDE_19350 or GGDGDE_20115 or GGDGDE_20190 or GGDGDE_20460

31. nonpolar-amino-acid-transporting ATPase, EC 3.6.3.22
   H2O [cytosol] + ATP [cytosol] + L-Methionine [extracellular] => ADP [cytosol] + Phosphate [cytosol] + L-Methionine [cytosol] + H+ [cytosol]
   Genes: GGDGDE_03480 and (GGDGDE_03470 or GGDGDE_12865) and GGDGDE_03475

32. Branched chain amino acid:H+ symporter (Isoleucine)
   H+ [extracellular] + L-Isoleucine [extracellular] <=> H+ [cytosol] + L-Isoleucine [cytosol]
   Genes: GGDGDE_04440

33. melibiose transport in via symport
   H+ [extracellular] + Melibiose [extracellular] <=> H+ [cytosol] + Melibiose [cytosol]
   Genes: GGDGDE_03530 or GGDGDE_07865

34. spermidine transport via ABC system, EC 3.6.3.31
   H2O [cytosol] + ATP [cytosol] + Spermidine [extracellular] => ADP [cytosol] + Phosphate [cytosol] + H+ [cytosol] + Spermidine [cytosol]
   Genes: GGDGDE_08745 and GGDGDE_08735 and GGDGDE_08730 and GGDGDE_08745 and GGDGDE_08740

35. D-xylose transport in via proton symport
   H+ [extracellular] + Xylose [extracellular] <=> H+ [cytosol] + Xylose [cytosol]
   Genes: GGDGDE_12420 or GGDGDE_13675 or GGDGDE_15745

36. D-methionine transport via ABC system, EC 7.4.2.j
   H2O [cytosol] + ATP [cytosol] + D-Methionine [extracellular] => ADP [cytosol] + Phosphate [cytosol] + H+ [cytosol] + D-Methionine [cytosol]
   Genes: GGDGDE_03480 and GGDGDE_03475

37. L-alanine transport in via proton symport
   L-Alanine [extracellular] + H+ [extracellular] <=> L-Alanine [cytosol] + H+ [cytosol]
   Genes: GGDGDE_06165 or GGDGDE_16920 or GGDGDE_18865

38. Alanine-Sodium symporter
   L-Alanine [extracellular] + Na+ [extracellular] <=> L-Alanine [cytosol] + Na+ [cytosol]
   Genes: GGDGDE_06165 or GGDGDE_16920 or GGDGDE_18865

39. Gly-Cys ABC transporters, EC 3.A.1.5.-
   H2O [cytosol] + ATP [cytosol] + Gly-Cys [extracellular] => ADP [cytosol] + Phosphate [cytosol] + H+ [cytosol] + Gly-Cys [cytosol]
   Genes: (GGDGDE_14110 or GGDGDE_16375 or GGDGDE_18880) and (GGDGDE_14105 or GGDGDE_16370 or GGDGDE_18875)

40. putrescine transport via ABC system, EC 3.6.3.31
   H2O [cytosol] + ATP [cytosol] + Putrescine [extracellular] => ADP [cytosol] + Phosphate [cytosol] + H+ [cytosol] + Putrescine [cytosol]
   Genes: GGDGDE_08745 and GGDGDE_08735 and GGDGDE_08730 and GGDGDE_08745 and GGDGDE_08740

41. Xanthine ion-coupled transport, EC 2.A.40.-.-
   H+ [extracellular] + XAN [extracellular] <=> H+ [cytosol] + XAN [cytosol]
   Genes: GGDGDE_04495

42. riboflavin transport in via proton symport
   H+ [extracellular] + Riboflavin [extracellular] <=> H+ [cytosol] + Riboflavin [cytosol]
   Genes: GGDGDE_16635

43. ATP phosphohydrolase (disaccharide-importing), EC 3.6.3.18
   H2O [cytosol] + ATP [cytosol] + Amylotriose [extracellular] => ADP [cytosol] + Phosphate [cytosol] + H+ [cytosol] + Amylotriose [cytosol]
   Genes: GGDGDE_14055

44. D-alanine transport via proton symport, EC 2.A.3.1.-
   H+ [extracellular] + D-Alanine [extracellular] <=> H+ [cytosol] + D-Alanine [cytosol]
   Genes: GGDGDE_06165 or GGDGDE_16920 or GGDGDE_18865

45. Maltose-ABC transport, EC 3.6.3.18, 3.6.3.19, 3.A.1.1.-
   H2O [cytosol] + ATP [cytosol] + Maltose [extracellular] => ADP [cytosol] + Phosphate [cytosol] + H+ [cytosol] + Maltose [cytosol]
   Genes: GGDGDE_14055 or ((GGDGDE_02755 or GGDGDE_05940) and (GGDGDE_01675 or GGDGDE_02765 or GGDGDE_05950 or GGDGDE_07950) and (GGDGDE_01670 or GGDGDE_02760 or GGDGDE_05945)) or ((GGDGDE_05475 or GGDGDE_05910 or GGDGDE_07365 or GGDGDE_08835 or GGDGDE_09230 or GGDGDE_11790 or GGDGDE_18960 or GGDGDE_19815 or GGDGDE_20020 or GGDGDE_20525) and (GGDGDE_01195 or GGDGDE_05470 or GGDGDE_05905 or GGDGDE_07360 or GGDGDE_07385 or GGDGDE_07945 or GGDGDE_08830 or GGDGDE_09225 or GGDGDE_18965 or GGDGDE_19820 or GGDGDE_19845 or GGDGDE_20530))

46. sulfate-transporting ATPase, EC 3.6.3.25
   H2O [cytosol] + ATP [cytosol] + Sulfate [extracellular] => ADP [cytosol] + Phosphate [cytosol] + Sulfate [cytosol] + H+ [cytosol]
   Genes: GGDGDE_17205 and (GGDGDE_06145 or GGDGDE_17200) and GGDGDE_17210 and (GGDGDE_06150 or GGDGDE_17195)

47. sulfate transport in via proton symport, EC 2.A.53.-.-
   Sulfate [extracellular] + H+ [extracellular] <=> Sulfate [cytosol] + H+ [cytosol]
   Genes: GGDGDE_01800 or GGDGDE_17650

48. Thiosulfate oxidase, electron transfer to cytochrome c
   2 Sulfate [cytosol] + H+ [cytosol] + 10 H+ [extracellular] + 4 Cytochrome c2+ [cytosol] => 5 H2O [cytosol] + H2S2O3 [cytosol] + 4 Cytochrome c3+ [cytosol]

49. thiosulfate transport via diffusion (extracellular to periplasm)
   H2S2O3 [cytosol] <=> H2S2O3 [extracellular]

50. thiosulfate transport via ABC system, EC 3.6.3.25, 7.3.2.d
   H2O [cytosol] + ATP [cytosol] + H2S2O3 [extracellular] => ADP [cytosol] + Phosphate [cytosol] + H+ [cytosol] + H2S2O3 [cytosol]
   Genes: GGDGDE_17210 and (GGDGDE_06150 or GGDGDE_17195)

51. Proton sodium antiport
   H+ [cytosol] + Na+ [extracellular] <=> H+ [extracellular] + Na+ [cytosol]
   Genes: GGDGDE_11865 or GGDGDE_00400 or GGDGDE_07500

52. phosphonate-transporting ATPase, EC 3.6.3.28, 7.3.2.2
   H2O [cytosol] + ATP [cytosol] + Phosphonate [extracellular] => ADP [cytosol] + Phosphate [cytosol] + H+ [cytosol] + Phosphonate [cytosol]
   Genes: GGDGDE_19585

53. L-methionine S-oxide transport via ABC system
   H2O [cytosol] + ATP [cytosol] + L-Methionine S-oxide [extracellular] => ADP [cytosol] + Phosphate [cytosol] + H+ [cytosol] + L-Methionine S-oxide [cytosol]
   Genes: GGDGDE_03480 and GGDGDE_03475

54. D-glucose transport via PEP:Pyr PTS
   D-Glucose [extracellular] + Phosphoenolpyruvate [cytosol] => Pyruvate [cytosol] + D-glucose-6-phosphate [cytosol]
   Genes: (GGDGDE_03700 or GGDGDE_13465 or GGDGDE_19630) and (GGDGDE_13470 or GGDGDE_19625)

55. phosphate transport in/out via three Na+ symporter, EC 2.A.58.-.-
   Phosphate [extracellular] + 3 Na+ [extracellular] => Phosphate [cytosol] + 3 Na+ [cytosol]
   Genes: GGDGDE_00375 or GGDGDE_10800

56. ATP phosphohydrolase (polar-amino-acid-importing), EC 3.6.3.21, 3.A.1.3.-
   H2O [cytosol] + ATP [cytosol] + L-Arginine [extracellular] => ADP [cytosol] + Phosphate [cytosol] + L-Arginine [cytosol] + H+ [cytosol]
   Genes: GGDGDE_01085

57. magnesium transport in/out via permease (no H+), EC 1.A.35.-.-
   Mg [cytosol] <=> Mg [extracellular]
   Genes: GGDGDE_07460 or GGDGDE_18080

58. nonpolar-amino-acid-transporting ATPase, EC 3.6.3.22
   H2O [cytosol] + ATP [cytosol] + L-Isoleucine [extracellular] => ADP [cytosol] + Phosphate [cytosol] + H+ [cytosol] + L-Isoleucine [cytosol]
   Genes: GGDGDE_16340 and GGDGDE_16355 and GGDGDE_16335 and GGDGDE_16345 and GGDGDE_16350

59. Biotin ABC transporter
   H2O [cytosol] + ATP [cytosol] + BIOT [extracellular] => ADP [cytosol] + Phosphate [cytosol] + H+ [cytosol] + BIOT [cytosol]
   Genes: (GGDGDE_00280 or GGDGDE_07925) and (GGDGDE_19060 or GGDGDE_20400)

60. Vitamin ABC transport
   H2O [cytosol] + ATP [cytosol] + Vitamin B12 [extracellular] => ADP [cytosol] + Phosphate [cytosol] + H+ [cytosol] + Vitamin B12 [cytosol]
   Genes: GGDGDE_18820 and GGDGDE_18825 and GGDGDE_18815

61. L-valine transport in via proton symport
   H+ [extracellular] + L-Valine [extracellular] <=> H+ [cytosol] + L-Valine [cytosol]
   Genes: GGDGDE_04440

62. Uracil permease, EC 2.A.40.-.-
   H+ [extracellular] + Uracil [extracellular] <=> H+ [cytosol] + Uracil [cytosol]
   Genes: GGDGDE_16660 or GGDGDE_04495

63. nonpolar-amino-acid-transporting ATPase, EC 3.6.3.22
   H2O [cytosol] + ATP [cytosol] + L-Valine [extracellular] => ADP [cytosol] + Phosphate [cytosol] + H+ [cytosol] + L-Valine [cytosol]
   Genes: GGDGDE_16340 and GGDGDE_16355 and GGDGDE_16335 and GGDGDE_16345 and GGDGDE_16350

64. Potassium uptake, EC 1.A.1.-.-
   K+ [cytosol] => K+ [extracellular]
   Genes: GGDGDE_14540 or GGDGDE_16730

65. L-cystine transport via ABC system, EC 3.A.1.3.-
   H2O [cytosol] + ATP [cytosol] + L-Cystine [extracellular] => ADP [cytosol] + Phosphate [cytosol] + H+ [cytosol] + L-Cystine [cytosol]
   Genes: GGDGDE_01090

66. Adenosylcobalamin transport via ABC system (periplasm), EC 3.6.3.33
   H2O [cytosol] + ATP [cytosol] + Calomide [extracellular] => ADP [cytosol] + Phosphate [cytosol] + H+ [cytosol] + Calomide [cytosol]
   Genes: GGDGDE_18820 and GGDGDE_18825 and GGDGDE_18815

67. D-alanyl-D-alanine (DalaDala) transport via ABC system (periplasm), EC 3.6.3.23
   H2O [cytosol] + ATP [cytosol] + Ala-Ala [extracellular] => ADP [cytosol] + Phosphate [cytosol] + H+ [cytosol] + Ala-Ala [cytosol]
   Genes: GGDGDE_16380

68. Cob(1)alamin transport via ABC system (periplasm), EC 3.6.3.33
   H2O [cytosol] + ATP [cytosol] + Cbl [extracellular] => ADP [cytosol] + Phosphate [cytosol] + H+ [cytosol] + Cbl [cytosol]
   Genes: GGDGDE_18820 and GGDGDE_18825 and GGDGDE_18815

69. maltohexaose transport via ABC system (periplasm)
   H2O [cytosol] + ATP [cytosol] + Maltohexaose [extracellular] => ADP [cytosol] + Phosphate [cytosol] + H+ [cytosol] + Maltohexaose [cytosol]
   Genes: GGDGDE_14055

70. cobalt (Co+2) transport via diffusion (extracellular to periplasm)
   Co2+ [cytosol] <=> Co2+ [extracellular]
   Genes: GGDGDE_18080

71. chloride (Cl-1) transport via diffusion (extracellular to periplasm)
   Cl- [extracellular] <=> Cl- [cytosol]
   Genes: GGDGDE_07935

72. Mercury (Hg+2) ABC transporter (periplasm)
   H2O [cytosol] + ATP [cytosol] + Hg2+ [cytosol] => ADP [cytosol] + Phosphate [cytosol] + H+ [cytosol] + Hg2+ [extracellular]
   Genes: GGDGDE_00925 or GGDGDE_11685 or GGDGDE_12095 or GGDGDE_17145 or GGDGDE_17515

73. enterochelin transport (secretion)
   H+ [extracellular] + Enterobactin [cytosol] <=> H+ [cytosol] + Enterobactin [extracellular]
   Genes: GGDGDE_12935

74. Na+/Propionate symporter (periplasm)
   Propionate [extracellular] + Na+ [extracellular] <=> Propionate [cytosol] + Na+ [cytosol]
   Genes: GGDGDE_09835

75. Zn2+:proton symport
   Zn2+ [extracellular] + H+ [extracellular] <=> Zn2+ [cytosol] + H+ [cytosol]
   Genes: GGDGDE_06900 and GGDGDE_06900

76. rxa45615_c
   2 H+ [cytosol] + 3 Na+ [cytosol] + 2 Reducedferredoxin [cytosol] + Methanophenazine [cytosol] <=> 2 H+ [extracellular] + 3 Na+ [extracellular] + 2 Oxidizedferredoxin [cytosol] + Dihydromethanophenazine [cytosol]
   Genes: GGDGDE_10460 or GGDGDE_10465 or GGDGDE_10475 or GGDGDE_10455 or GGDGDE_10450 or GGDGDE_10470

77. H2Ot5
   H2O [extracellular] <=> H2O [cytosol]

78. Tetrathionate transport in via proton symport
   H+ [extracellular] + Tetrathionate [extracellular] <=> H+ [cytosol] + Tetrathionate [cytosol]

79. acetate reversible transport via proton symport, EC 2.A.1.13.-
   Acetate [extracellular] + H+ [extracellular] <=> Acetate [cytosol] + H+ [cytosol]

80. formate transport in via proton symport
   Formate [extracellular] + H+ [extracellular] <=> Formate [cytosol] + H+ [cytosol]

81. ATP phosphohydrolase (ferric-ion-transporting), EC 3.6.3.30, 7.2.2.e
   H2O [cytosol] + ATP [cytosol] + fe3 [extracellular] => ADP [cytosol] + Phosphate [cytosol] + H+ [cytosol] + fe3 [cytosol]

82. O2 transport via diffusion
   O2 [extracellular] => O2 [cytosol]

83. Methanol diffusion
   Methanol [extracellular] <=> Methanol [cytosol]

84. CO2 transporter via diffusion
   CO2 [extracellular] <=> CO2 [cytosol]

85. ethanol transport via diffusion (extracellular to periplasm)
   Ethanol [cytosol] <=> Ethanol [extracellular]

86. TrnRxn_cpd03662
   n-Butanol [cytosol] <=> n-Butanol [extracellular]

87. acetaldehyde transport via diffusion (extracellular to periplasm)
   Acetaldehyde [cytosol] <=> Acetaldehyde [extracellular]

88. hydrogen transport via diffusion (extracellular to periplasm)
   H2 [cytosol] <=> H2 [extracellular]

89. D-lactate transport via proton symport (periplasm)
   H+ [extracellular] + D-Lactate [extracellular] <=> H+ [cytosol] + D-Lactate [cytosol]

90. (R)-Propane-1,2-diol transport via diffusion (extracellular to periplasm)
   (R)-1,2-Propanediol [cytosol] <=> (R)-1,2-Propanediol [extracellular]

91. h2s transport (periplasm)
   H2S [cytosol] <=> H2S [extracellular]

92. sulfite transport via diffusion (extracellular to periplasm)
   Sulfite [cytosol] <=> Sulfite [extracellular]

93. glycolate transport via proton symport, reversible
   H+ [cytosol] + Glycolate [cytosol] => H+ [extracellular] + Glycolate [extracellular]

94. Copper transport via ABC system
   H2O [cytosol] + ATP [cytosol] + Cu2+ [extracellular] => ADP [cytosol] + Phosphate [cytosol] + Cu2+ [cytosol] + H+ [cytosol]
   Genes: GGDGDE_00925 or GGDGDE_11685 or GGDGDE_12095 or GGDGDE_17145 or GGDGDE_17515

95. Copper-transporting ATPase, EC 3.6.3.-, 3.6.3.4, 3.A.3.-.-
   H2O [cytosol] + ATP [cytosol] + Cu2+ [cytosol] => ADP [cytosol] + Phosphate [cytosol] + Cu2+ [extracellular] + H+ [cytosol]
   Genes: GGDGDE_00925 or GGDGDE_11685 or GGDGDE_12095 or GGDGDE_17145 or GGDGDE_17515

96. iron (II) transport via ABC system
   H2O [cytosol] + ATP [cytosol] + Fe2+ [extracellular] => ADP [cytosol] + Phosphate [cytosol] + H+ [cytosol] + Fe2+ [cytosol]
   Genes: GGDGDE_11760

97. iron (II) transport via diffusion (extracellular to periplasm)
   Fe2+ [cytosol] <=> Fe2+ [extracellular]
   Genes: GGDGDE_11760 or GGDGDE_11760 or GGDGDE_13520

Genes: GGDGDE_12020, GGDGDE_12050, GGDGDE_05335, GGDGDE_05330, GGDGDE_05325, GGDGDE_05360, GGDGDE_03480, GGDGDE_03475, GGDGDE_00925, GGDGDE_11685, GGDGDE_12095, GGDGDE_17145, GGDGDE_17515, GGDGDE_13455, GGDGDE_13470, GGDGDE_19625, GGDGDE_11695, GGDGDE_09835, GGDGDE_19635, GGDGDE_03425, GGDGDE_00400, GGDGDE_16340, GGDGDE_16355, GGDGDE_16335, GGDGDE_16345, GGDGDE_16350, GGDGDE_04440, GGDGDE_16380, GGDGDE_18800, GGDGDE_02925, GGDGDE_14100, GGDGDE_11760, GGDGDE_18070, GGDGDE_18065, GGDGDE_00355, GGDGDE_00350, GGDGDE_00365, GGDGDE_00360, GGDGDE_00515, GGDGDE_01305, GGDGDE_02030, GGDGDE_02815, GGDGDE_03735, GGDGDE_03920, GGDGDE_03960, GGDGDE_04350, GGDGDE_04355, GGDGDE_05850, GGDGDE_06040, GGDGDE_06785, GGDGDE_07710, GGDGDE_08065, GGDGDE_08090, GGDGDE_08425, GGDGDE_08595, GGDGDE_11275, GGDGDE_11875, GGDGDE_12065, GGDGDE_12865, GGDGDE_13485, GGDGDE_14305, GGDGDE_14310, GGDGDE_14330, GGDGDE_14575, GGDGDE_15165, GGDGDE_15980, GGDGDE_16195, GGDGDE_17470, GGDGDE_17735, GGDGDE_18210, GGDGDE_19350, GGDGDE_20115, GGDGDE_20190, GGDGDE_20460, GGDGDE_03470, GGDGDE_03530, GGDGDE_07865, GGDGDE_08745, GGDGDE_08735, GGDGDE_08730, GGDGDE_08740, GGDGDE_12420, GGDGDE_13675, GGDGDE_15745, GGDGDE_06165, GGDGDE_16920, GGDGDE_18865, GGDGDE_14110, GGDGDE_16375, GGDGDE_18880, GGDGDE_14105, GGDGDE_16370, GGDGDE_18875, GGDGDE_04495, GGDGDE_16635, GGDGDE_14055, GGDGDE_02755, GGDGDE_05940, GGDGDE_01675, GGDGDE_02765, GGDGDE_05950, GGDGDE_07950, GGDGDE_01670, GGDGDE_02760, GGDGDE_05945, GGDGDE_05475, GGDGDE_05910, GGDGDE_07365, GGDGDE_08835, GGDGDE_09230, GGDGDE_11790, GGDGDE_18960, GGDGDE_19815, GGDGDE_20020, GGDGDE_20525, GGDGDE_01195, GGDGDE_05470, GGDGDE_05905, GGDGDE_07360, GGDGDE_07385, GGDGDE_07945, GGDGDE_08830, GGDGDE_09225, GGDGDE_18965, GGDGDE_19820, GGDGDE_19845, GGDGDE_20530, GGDGDE_17205, GGDGDE_06145, GGDGDE_17200, GGDGDE_17210, GGDGDE_06150, GGDGDE_17195, GGDGDE_11865, GGDGDE_07500, GGDGDE_19585, GGDGDE_03700, GGDGDE_13465, GGDGDE_19630, GGDGDE_00375, GGDGDE_10800, GGDGDE_01085, GGDGDE_07460, GGDGDE_18080, GGDGDE_01800, GGDGDE_17650, GGDGDE_00280, GGDGDE_07925, GGDGDE_19060, GGDGDE_20400, GGDGDE_18820, GGDGDE_18825, GGDGDE_18815, GGDGDE_16660, GGDGDE_14540, GGDGDE_16730, GGDGDE_01090, GGDGDE_13520, GGDGDE_07935, GGDGDE_12935, GGDGDE_06900, GGDGDE_10460, GGDGDE_10465, GGDGDE_10475, GGDGDE_10455, GGDGDE_10450, GGDGDE_10470

Subsystem: Transport